One subsystem of 426430.24 (emmamglass/PATHGENN), a genome-scale metabolic model of Staphylococcus aureus subsp. aureus str. Newman: 9 reactions and 18 genes.
The model file names no subsystems; reactions are grouped by the subsystem or pathway that their identifiers have in BiGG, VMH, KEGG or MetaCyc, so a group may be only a fragment of its pathway.
The model names genes by KEGG entries, such as sac:SACOL0317. These are probably homologs, not this organism's own genes.

- Triglyceride + H2O ⇌ 1,2-Diacyl-sn-glycerol + Fatty acid + H+ in the cytosol. Triacylglycerol acylhydrolase (EC 3.1.1.3), encoded by sac:SACOL0317 or sam:MW2590 or sauz:SAZ172_0321.
- D-Glyceraldehyde + H2O + NAD → NADH + 2 H+ + Glycerate in the cytosol. D-Glyceraldehyde:Nad+ Oxidoreductase (EC 1.2.1.3), encoded by sam:MW1861 or sac:SACOL0154 or sau:SA1924.
- H2O + 1,2-Diacyl-sn-glycerol ⇌ Glyceride + Carboxylic acid + H+ in the cytosol. Diacylglycerol Acylhydrolase (EC 3.1.1.3, 3.1.1.79), encoded by sac:SACOL0317 or sam:MW2590 or sauz:SAZ172_0321.
- H2O + Glyceride ⇌ Carboxylic acid + H+ + Glycerol in the cytosol. Monoacylglycerol Acylhydrolase (EC 3.1.1.23, 3.1.1.79), encoded by thb:N186_08475 or dmt:DESME_01210 or snl:BJD96_10735.
- ATP + Glycerol ⇌ ADP + H+ + Glycerol-3-phosphate in the cytosol. ATP:glycerol 3-phosphotransferase (EC 2.7.1.30), encoded by sac:SACOL1320.
- ATP + 1,2-Diacyl-sn-glycerol ⇌ 1,2-diacyl-sn-glycerol 3-phosphate + ADP + H+ in the cytosol. ATP:1,2-diacylglycerol 3-phosphotransferase (EC 2.7.1.107), encoded by sau:SA1714 or pswu:SY83_10295 or apr:Apre_0330.
- Diglucosyl-diacylglycerol + Phosphatidylglycerol ⇌ Glycerophosphoglycoglycerolipid + 1,2-Diacyl-sn-glycerol in the cytosol. Phosphatidylglycerol:Membrane-Derived-Oligosaccharide-D-Glucose Glycerophosphotransferase (EC 2.7.8.20), encoded by sau:SA0674 or orn:DV701_17895.
- UDP-glucose + 1,2-Diacyl-sn-glycerol ⇌ Glcbeta1->3acyl2Gro + UDP in the cytosol. UDPglucose:1,2-diacylglycerol 3-D-glucosyltransferase (EC 2.4.1.157, 2.4.1.336), encoded by mpz:Marpi_0366 or sam:MW0898 or mbf:BHV42_03375.
- UDP-glucose + Glcbeta1->3acyl2Gro ⇌ Diglucosyl-diacylglycerol + UDP in the cytosol. Diglucosyl diacylglycerol synthase (EC 2.4.1.-, 2.4.1.315), encoded by sam:MW0898.

Genes: sac:SACOL0317, sam:MW2590, sauz:SAZ172_0321, sau:SA1714, pswu:SY83_10295, apr:Apre_0330, sam:MW1861, sac:SACOL0154, sau:SA1924, sau:SA0674, orn:DV701_17895, mpz:Marpi_0366, sam:MW0898, mbf:BHV42_03375, sac:SACOL1320, thb:N186_08475, dmt:DESME_01210, snl:BJD96_10735

Subsystem: Glycerolipid metabolism